A KEGG organism pathway
Organism: Acinetobacter sp. C32I
The steps and any description are KEGG's general ones. This genome's genes are matched to them by orthology.
Only part of this genome's gene assignments is listed here.

[Reaction sequence 1 (genes listed for only part of it)]
1) 2-Oxoglutarate + Enzyme N6-(lipoyl)lysine => [Dihydrolipoyllysine-residue succinyltransferase] S-succinyldihydrolipoyllysine. Reaction R00621 then R03316 or R01700.
2) [Dihydrolipoyllysine-residue succinyltransferase] S-succinyldihydrolipoyllysine <=> Succinyl-CoA + Enzyme N6-(dihydrolipoyl)lysine. Succinyl-CoA + Enzyme N6-(dihydrolipoyl)lysine <=> CoA + [Dihydrolipoyllysine-residue succinyltransferase] S-succinyldihydrolipoyllysine (R02570, EC 2.3.1.61). Catalysed by 2-oxoglutarate dehydrogenase E2 component (dihydrolipoamide succinyltransferase): odhB (NDN13_18765).
3) Enzyme N6-(dihydrolipoyl)lysine <=> Enzyme N6-(lipoyl)lysine. Enzyme N6-(dihydrolipoyl)lysine + NAD+ <=> Enzyme N6-(lipoyl)lysine + NADH + H+ (R07618, EC 1.8.1.4). Catalysed by dihydrolipoyl dehydrogenase: lpdA (NDN13_18770).
4) Succinyl-CoA <=> Succinate. ATP + Succinate + CoA <=> ADP + Orthophosphate + Succinyl-CoA (R00405, EC 6.2.1.5). Catalysed by succinyl-CoA synthetase alpha subunit: sucD (NDN13_18780); succinyl-CoA synthetase beta subunit: sucC (NDN13_18775).
5) Succinate <=> Fumarate. Reaction R02164.
6) Fumarate <=> (S)-Malate. (S)-Malate <=> Fumarate + H2O (R01082, EC 4.2.1.2). Catalysed by fumarate hydratase, class II: fumC (NDN13_03670).
7) (S)-Malate => Oxaloacetate. Reaction R00342 or R00361.

[Further reactions]
- Pyruvate + Thiamin diphosphate => 2-(alpha-Hydroxyethyl)thiamine diphosphate. Pyruvate + Thiamin diphosphate <=> 2-(alpha-Hydroxyethyl)thiamine diphosphate + CO2 (R00014, EC 1.2.4.1). Catalysed by pyruvate dehydrogenase E1 component: aceE (NDN13_13610).
- 2-(alpha-Hydroxyethyl)thiamine diphosphate + Enzyme N6-(lipoyl)lysine <=> [Dihydrolipoyllysine-residue acetyltransferase] S-acetyldihydrolipoyllysine + Thiamin diphosphate (R03270, EC 1.2.4.1). Catalysed by pyruvate dehydrogenase E1 component: aceE.

Name of this pathway: Citrate cycle (TCA cycle) - Acinetobacter sp. C32I
KEGG pathway accx00020
Class: Metabolism > Carbohydrate metabolism

[Modules complete in this genome]
- Citrate cycle, second carbon oxidation, 2-oxoglutarate => oxaloacetate (M00011)
